Fatty acid ester pathway in Saccharomyces cerevisiae S288C
Subsystem of The Consensus Genome-Scale Metabolic Model of Yeast (saranicolesousa/S4WC), a genome-scale metabolic model of Saccharomyces cerevisiae S288C. It holds 35 reactions and 26 genes.

1. alcohol acyltransferase (hexanoyl-CoA) (r_4629), EC 2.3.1.84
   ethanol + hexanoyl-CoA <=> coenzyme A + 4 H+ + ethyl hexanoate  (mitochondrion)
   Genes: EHT1 [YBR177C] or EEB1 [YPL095C]
   Note: added for FA ester pathways (PR #190)

2. alcohol acyltransferase (octanoyl-CoA) (r_4630), EC 2.3.1.84
   ethanol + octanoyl-CoA <=> coenzyme A + ethyl octanoate  (mitochondrion)
   Genes: EHT1 [YBR177C] or EEB1 [YPL095C]
   Note: added for FA ester pathways (PR #190)

3. alcohol acyltransferase (butyryl-CoA) (r_4631), EC 2.3.1.84
   ethanol + butanoyl-CoA <=> coenzyme A + ethyl butanoate  (mitochondrion)
   Genes: EHT1 [YBR177C] or EEB1 [YPL095C]
   Note: added for FA ester pathways (PR #190)

4. alcohol acetyltransferase (hexanol) (r_4632), EC 2.3.1.84
   acetyl-CoA + hexanol <=> coenzyme A + hexyl acetate  (mitochondrion)
   Genes: ATF2 [YGR177C] or ATF1 [YOR377W] or EAT1 [YGR015C]
   Note: added for FA ester pathways (PR #190)

5. alcohol acyltransferase (decanoyl-CoA) (r_4633), EC 2.3.1.84
   ethanol + decanoyl-CoA <=> coenzyme A + ethyl decanoate  (mitochondrion)
   Genes: EHT1 [YBR177C] or EEB1 [YPL095C]
   Note: added for FA ester pathways (PR #190)

6. mitochondrial ethanol O-acetyltransferase (r_4649), EC 2.3.1.268
   acetyl-CoA + ethanol => coenzyme A + ethyl acetate  (mitochondrion)
   Genes: EAT1 [YGR015C]
   Note: added for FA ester pathways (PR #190)

7. pyruvate decarboxylase (aldedyde-forming) (r_4651), EC 4.1.1.1
   2-oxobutanoate + H+ => carbon dioxide + propanal  (cytoplasm)
   Genes: PDC6 [YGR087C] or PDC1 [YLR044C] or PDC5 [YLR134W]
   Note: added for FA ester pathways (PR #190)

8. aldehyde dehydrogenase (1-propanol, NAD) (r_4652), EC 1.1.1.-, 1.1.1.1, 1.1.1.284
   H+ + NADH + propanal => NAD + propanol  (cytoplasm)
   Genes: ADH5 [YBR145W] or SFA1 [YDL168W] or ADH1 [YOL086C]
   Note: added for FA ester pathways (PR #190)

9. alcohol acetyltransferase (propanol) (r_4693), EC 2.3.1.84
   acetyl-CoA + propanol => coenzyme A + propyl acetate  (cytoplasm)
   Genes: ATF2 [YGR177C] or ATF1 [YOR377W] or EAT1 [YGR015C]
   Note: added for FA ester pathways (PR #190)

10. aldehyde dehydrogenase (1-propanol, NADP) (r_4654), EC 1.1.1.-, 1.1.1.2
   H+ + NADPH + propanal => NADP(+) + propanol  (cytoplasm)
   Genes: ADH7 [YCR105W] or YPR1 [YDR368W] or ADH6 [YMR318C]
   Note: added for FA ester pathways (PR #190)

11. aldehyde dehydrogenase (r_4678), EC 1.2.1.5
   H2O + NAD + propanal <=> H+ + NADH + propionate  (cytoplasm)
   Genes: ALD2 [YMR170C] or ALD3 [YMR169C] or ALD4 [YOR374W]
   Note: added for FA ester pathways (PR #190)

12. aldehyde dehydrogenase (1-propanol, NAD) (r_4653), EC 1.1.1.1
   H+ + NADH + propanal => NAD + propanol  (mitochondrion)
   Genes: ADH4 [YGL256W] or ADH3 [YMR083W]
   Note: added for FA ester pathways (PR #190)

13. 2-oxo acid decarboxylase (r_4660), EC 4.1.1.1
   4-methylthio-2-oxobutanoate + H+ <=> carbon dioxide + methional  (cytoplasm)
   Genes: ARO9 [YHR137W]
   Note: added for FA ester pathways (PR #190)

14. aldehyde dehydrogenase (methionol, NAD) (r_4661), EC 1.1.1.-, 1.1.1.1, 1.1.1.284
   H+ + NADH + methional => NAD + methionol  (cytoplasm)
   Genes: ADH5 [YBR145W] or SFA1 [YDL168W] or ADH1 [YOL086C]
   Note: added for FA ester pathways (PR #190)

15. alcohol acetyltransferase (methionol) (r_4690), EC 2.3.1.84
   acetyl-CoA + methionol => coenzyme A + methionyl acetate  (cytoplasm)
   Genes: ATF2 [YGR177C] or ATF1 [YOR377W] or EAT1 [YGR015C]
   Note: added for FA ester pathways (PR #190)

16. aldehyde dehydrogenase (methionol, NADP) (r_4663), EC 1.1.1.-, 1.1.1.2
   H+ + NADPH + methional => NADP(+) + methionol  (cytoplasm)
   Genes: ADH7 [YCR105W] or YPR1 [YDR368W] or ADH6 [YMR318C]
   Note: added for FA ester pathways (PR #190)

17. aldehyde dehydrogenase (methionol, NAD) (r_4662), EC 1.1.1.1
   H+ + NADH + methional => NAD + methionol  (mitochondrion)
   Genes: ADH4 [YGL256W] or ADH3 [YMR083W]
   Note: added for FA ester pathways (PR #190)

18. pyruvate decarboxylase (hydroxy-phenyl) (r_4669), EC 4.1.1.1
   3-(4-hydroxyphenyl)pyruvate + H+ => carbon dioxide + (4-hydroxyphenyl)acetaldehyde  (cytoplasm)
   Genes: PDC6 [YGR087C] or PDC1 [YLR044C] or PDC5 [YLR134W]
   Note: added for FA ester pathways (PR #190)

19. aldehyde dehydrogenase (tyrosol, NAD) (r_4670), EC 1.1.1.-, 1.1.1.1, 1.1.1.284
   H+ + NADH + (4-hydroxyphenyl)acetaldehyde => NAD + tyrosol  (cytoplasm)
   Genes: ADH5 [YBR145W] or SFA1 [YDL168W] or ADH1 [YOL086C]
   Note: added for FA ester pathways (PR #190)

20. alcohol acetyltransferase (tyrosol) (r_4687), EC 2.3.1.84
   acetyl-CoA + tyrosol => coenzyme A + tyrosyl acetate  (cytoplasm)
   Genes: ATF2 [YGR177C] or ATF1 [YOR377W] or EAT1 [YGR015C]
   Note: added for FA ester pathways (PR #190)

21. aldehyde dehydrogenase (tyrosol, NADP) (r_4672), EC 1.1.1.-, 1.1.1.2
   H+ + NADPH + (4-hydroxyphenyl)acetaldehyde => NADP(+) + tyrosol  (cytoplasm)
   Genes: ADH7 [YCR105W] or YPR1 [YDR368W] or ADH6 [YMR318C]
   Note: added for FA ester pathways (PR #190)

22. aldehyde dehydrogenase (tyrosol, NAD) (r_4671), EC 1.1.1.1
   H+ + NADH + (4-hydroxyphenyl)acetaldehyde => NAD + tyrosol  (mitochondrion)
   Genes: ADH4 [YGL256W] or ADH3 [YMR083W]
   Note: added for FA ester pathways (PR #190)

23. short-chain-fatty-acid-CoA ligase (propionate) (r_4679), EC 6.2.1.3
   ATP + coenzyme A + propionate <=> AMP + diphosphate + H+ + propionyl-CoA  (peroxisome)
   Genes: FAA1 [YOR317W] or FAA2 [YER015W] or FAA3 [YIL009W] or FAA4 [YMR246W]
   Note: added for FA ester pathways (PR #190)

24. alcohol acyltransferase (propionyl-CoA) (r_4680), EC 2.3.1.84
   ethanol + propionyl-CoA <=> coenzyme A + ethyl propionate  (mitochondrion)
   Genes: EHT1 [YBR177C] or EEB1 [YPL095C]
   Note: added for FA ester pathways (PR #190)

25. diethyl-succinate esterase, c (r_4713), EC 3.1.-.-
   2 H2O + diethyl succinate => 2 ethanol + 2 H+ + succinate  (cytoplasm)
   Genes: IAH1 [YOR126C]
   Note: Volatile esters and polyphosphate curation (PR #337)

26. ethyl-(2S)-lactate esterase, c (r_4711), EC 3.1.-.-
   (S)-lactate + ethanol + H+ <=> H2O + ethyl (2S)-lactate  (cytoplasm)
   Genes: IAH1 [YOR126C]
   Note: Volatile esters and polyphosphate curation (PR #337)

27. ethyl-(2R)-lactate esterase, c (r_4712), EC 3.1.-.-
   (R)-lactate + ethanol + H+ <=> H2O + ethyl (2R)-lactate  (cytoplasm)
   Genes: IAH1 [YOR126C]
   Note: Volatile esters and polyphosphate curation (PR #337)

28. ethyl-benzoate esterase, c (r_4715), EC 3.1.-.-
   ethanol + H+ + Benzoate <=> H2O + ethyl benzoate  (cytoplasm)
   Genes: IAH1 [YOR126C]
   Note: Volatile esters and polyphosphate curation (PR #337)

29. ethyl-pyruvate esterase, c (r_4716), EC 3.1.-.-
   ethanol + H+ + pyruvate <=> H2O + ethyl pyruvate  (cytoplasm)
   Genes: IAH1 [YOR126C]
   Note: Volatile esters and polyphosphate curation (PR #337)

30. ethyl-isobutyrate esterase, c (r_4720), EC 3.1.-.-
   ethanol + H+ + isobutyrate <=> H2O + ethyl isobutyrate  (cytoplasm)
   Genes: IAH1 [YOR126C]
   Note: Volatile esters and polyphosphate curation (PR #337)

31. ethyl-2-methylbutyrate esterase, c (r_4721), EC 3.1.-.-
   ethanol + H+ + 2-methylbutyrate <=> H2O + ethyl 2-methylbutyrate  (cytoplasm)
   Genes: IAH1 [YOR126C]
   Note: Volatile esters and polyphosphate curation (PR #337)

32. monoethyl-succinate esterase, c (r_4714), EC 3.1.-.-
   H2O + monoethyl succinate => ethanol + H+ + succinate  (cytoplasm)
   Genes: IAH1 [YOR126C]
   Note: Volatile esters and polyphosphate curation (PR #337)

33. benzyl-acetate esterase, c (r_4717), EC 3.1.-.-
   acetate + H+ + benzyl alcohol <=> H2O + benzyl acetate  (cytoplasm)
   Genes: IAH1 [YOR126C]
   Note: Volatile esters and polyphosphate curation (PR #337)

34. isobutyraldehyde dehydrogenase, c (r_4718), EC 1.2.1.3
   H2O + isobutyraldehyde + NAD <=> 2 H+ + NADH + isobutyrate  (cytoplasm)
   Genes: ALD4 [YOR374W] or ALD6 [YPL061W]
   Note: Volatile esters and polyphosphate curation (PR #337)

35. 2-methylbutanal dehydrogenase, c (r_4719), EC 1.2.1.3
   2-methylbutanal + H2O + NAD <=> 2 H+ + NADH + 2-methylbutyrate  (cytoplasm)
   Genes: ALD4 [YOR374W] or ALD6 [YPL061W]
   Note: Volatile esters and polyphosphate curation (PR #337)

Genes: EHT1, EEB1, ATF2, ATF1, EAT1, PDC6, PDC1, PDC5, ADH5, SFA1, ADH1, ADH4, ADH3, ADH7, YPR1, ADH6, ARO9, ALD2, ALD3, ALD4, FAA1, FAA2, FAA3, FAA4, IAH1, ALD6